Valine, leucine and isoleucine biosynthesis in an organism or community that the file does not name
Subsystem of vanAB_iNovo (GLBRC/iNovo), a genome-scale metabolic model of an organism or community that the file does not name. It holds 16 reactions and 9 genes.
The model file names no subsystems; reactions are grouped by the subsystem or pathway that their identifiers have in BiGG, VMH, KEGG or MetaCyc, so a group may be only a fragment of its pathway.

reaction | equation | compartment | EC | gene rule | PMID
pyruvate pyruvate acetaldehydetransferase | 2 Pyruvate → (S)-2-Acetolactate + CO2 | cytosol | - | Saro_2261 or Saro_2262 or Saro_2379 | -
S-2-Acetolactate methylmutase | (S)-2-Acetolactate ⇌ 3-Hydroxy-3-methyl-2-oxobutanoate | cytosol | - | Saro_2263 | -
R-2,3-Dihydroxy-3-methylbutanoate:NADP+ oxidoreductase | (R)-2,3-Dihydroxy-3-methylbutanoate + NADP+ ⇌ 3-Hydroxy-3-methyl-2-oxobutanoate + NADPH + H+ | cytosol | - | Saro_2263 | -
3-Isopropylmalate hydro-lyase | (2R,3S)-3-Isopropylmalate ⇌ 2-Isopropylmaleate + H2O | cytosol | - | Saro_1170 and Saro_1173 | -
2-Isopropylmalate hydro-lyase | alpha-Isopropylmalate ⇌ 2-Isopropylmaleate + H2O | cytosol | - | Saro_1170 and Saro_1173 | -
(2R,3S)-3-isopropylmalate:NAD+ oxidoreductase | (2R,3S)-3-Isopropylmalate + NAD+ ⇌ (2S)-2-Isopropyl-3-oxosuccinate + NADH + H+ | cytosol | - | Saro_2662 | -
unnamed2 | (2S)-2-Isopropyl-3-oxosuccinate → 4-Methyl-2-oxopentanoate + CO2 | cytosol | - | none (spontaneous) | -
(R)-2,3-Dihydroxy-3-methylbutanoate hydro-lyase | (R)-2,3-Dihydroxy-3-methylbutanoate → 3-Methyl-2-oxobutanoic acid + H2O | cytosol | - | Saro_1784 | -
acetyl-CoA:3-methyl-2-oxobutanoate C-acetyltransferase | Acetyl-CoA + 3-Methyl-2-oxobutanoic acid + H2O → alpha-Isopropylmalate + CoA | cytosol | - | Saro_2267 | -
R-2,3-Dihydroxy-3-methylpentanoate:NADP+ oxidoreductase | (R)-2,3-Dihydroxy-3-methylpentanoate + NADP+ ⇌ (R)-3-Hydroxy-3-methyl-2-oxopentanoate + NADPH + H+ | cytosol | - | Saro_2263 | -
S-2-Aceto-2-hydroxybutanoate:NADP+ oxidoreductase | (S)-2-Aceto-2-hydroxybutanoate ⇌ (R)-3-Hydroxy-3-methyl-2-oxopentanoate | cytosol | - | Saro_2263 | -
R-2,3-Dihydroxy-3-methylpentanoate hydro-lyase | (R)-2,3-Dihydroxy-3-methylpentanoate → (S)-3-Methyl-2-oxopentanoate + H2O | cytosol | - | Saro_1784 | -
2-methylmalate synthesis | Acetyl-CoA + Pyruvate + H2O → R-2-methylmalate + CoA | cytosol | - | unknown gene | -
R-2-Methylmalate hydro-lyase | R-2-methylmalate → 2-methylmaleate + H2O | cytosol | - | Saro_1170 and Saro_1173 | -
2-methylmaleate hydratase | 2-methylmaleate + H2O → D-erythro-3-Methylmalate | cytosol | - | Saro_1170 and Saro_1173 | -
2R,3S-3-methylmalate:NAD+ oxidoreductase | D-erythro-3-Methylmalate + NAD+ → alpha-ketobutyrate + CO2 + NADH + H+ | cytosol | - | Saro_2662 | -

Genes: Saro_2261, Saro_2262, Saro_2379, Saro_2662, Saro_2267, Saro_1170, Saro_1173, Saro_2263, Saro_1784